Pathway: Protein export - Zymomonas mobilis subsp. mobilis NCIMB 11163
KEGG pathway zmn03060
Organism: Zymomonas mobilis subsp. mobilis NCIMB 11163 (Prokaryotes > Bacteria > Alphaproteobacteria > Zymomonas)
Genes are placed on KEGG's reference pathway by orthology. The organism may not use every step.
Class: Genetic Information Processing > Folding, sorting and degradation

The protein export is the active transport of proteins from the cytoplasm to the exterior of the cell, or to the periplasmic compartment in Gram-negative bacteria. The sec dependent pathway is the general protein export system that transports newly synthesized proteins into or across the cell membrane. The translocation channel is formed from a conserved trimeric membrane protein complex, called the Sec61/SecY complex. The twin-arginine translocation (Tat) pathway is another protein transport system that transports folded proteins in bacteria, archaea, and chloroplasts. Many Tat systems comprise three functionally different membrane proteins, TatA, TatB, and TatC, but TatA and TatE seem to have overlapping functions, with TatA having by far the more important role.

## Genes
  Za10_1862: arsenite-activated ATPase ArsA [K01551; EC 7.3.2.7, 7.3.-.-]
  ffs (Za10_R0019): signal recognition particle 4.5S RNA [K01983]
  Za10_0374: preprotein translocase, SecA subunit [K03070; EC 7.4.2.8]
  Za10_1578: preprotein translocase subunit SecB [K03071]
  Za10_1247: preprotein translocase subunit SecD [K03072]
  Za10_0550: preprotein translocase subunit SecE [K03073]
  Za10_1248: preprotein translocase subunit SecF [K03074]
  Za10_0788: preprotein translocase subunit SecG [K03075]
  Za10_0716: preprotein translocase subunit SecY [K03076]
  Za10_1510: signal peptidase I [K03100; EC 3.4.21.89]
  Za10_0908: lipoprotein signal peptidase [K03101; EC 3.4.23.36]
  Za10_0241: signal recognition particle protein [K03106; EC 3.6.5.4]
  Za10_0244: fused signal recognition particle receptor [K03110]
  Za10_0113: sec-independent protein translocase protein TatA [K03116]
  Za10_0114: sec-independent protein translocase protein TatB [K03117]
  Za10_0115: sec-independent protein translocase protein TatC [K03118]
  Za10_1246: preprotein translocase subunit YajC [K03210]
  Za10_1590: YidC/Oxa1 family membrane protein insertase [K03217]
